Published model iRC1080: Porphyrin and chlorophyll metabolism
Organism: an organism that the file does not name
40 reactions and 37 genes.
The model file names no subsystems; reactions are grouped by the subsystem or pathway that their identifiers have in BiGG, VMH, KEGG or MetaCyc, so a group may be only a fragment of its pathway.

1. chlorophyllase (CHLASE), EC 3.1.1.14
   Chlorophyll a + H2O → Chlorophyllide a + Phytol  (chloroplast)
   Genes: CRv4_Au5.s12.g2774.t1 [CRv4_Au5_DOT_s12_DOT_g2774_DOT_t1] or CRv4_Au5.s3.g10133.t2 [CRv4_Au5_DOT_s3_DOT_g10133_DOT_t2]

2. chlorophyllide a demetalase (CHLDADMT)
   Chlorophyllide a ⇌ Magnesium + Pheophorbide a  (chloroplast)

3. Mg-protoporphyrin IX magnesium-lyase (MPML), EC 6.6.1.1
   ATP + H2O + Magnesium + Protoporphyrin IX → ADP + H+ + Magnesium protoporphyrin IX + Phosphate  (chloroplast)
   Genes: (CRv4_Au5.s5.g12185.t1 [CRv4_Au5_DOT_s5_DOT_g12185_DOT_t1] and CRv4_Au5.s7.g13946.t1 [CRv4_Au5_DOT_s7_DOT_g13946_DOT_t1] and CRv4_Au5.s6.g13522.t1 [CRv4_Au5_DOT_s6_DOT_g13522_DOT_t1]) or (CRv4_Au5.s5.g12185.t1 [CRv4_Au5_DOT_s5_DOT_g12185_DOT_t1] and CRv4_Au5.s7.g13946.t1 [CRv4_Au5_DOT_s7_DOT_g13946_DOT_t1] and CRv4_Au5.s12.g3289.t1 [CRv4_Au5_DOT_s12_DOT_g3289_DOT_t1])

4. S-adenosyl-L-methionine:Mg-protoporphyrin IX methyltransferase (MPMT)
   S-Adenosyl-L-methionine + Magnesium protoporphyrin IX ⇌ S-Adenosyl-L-homocysteine + H+ + Magnesium protoporphyrin IX monomethyl ester  (chloroplast)
   Genes: CRv4_Au5.s12.g3044.t1 [CRv4_Au5_DOT_s12_DOT_g3044_DOT_t1]

5. Mg-protoporphyrin IX monomethyl ester (oxidative) cyclase I (MPMECY1)
   H+ + Magnesium protoporphyrin IX monomethyl ester + Nicotinamide adenine dinucleotide phosphate - reduced + O2 → H2O + 13(1)-Hydroxy-magnesium-protoporphyrin IX 13-monomethyl ester + Nicotinamide adenine dinucleotide phosphate  (chloroplast)
   Genes: CRv4_Au5.s12.g3275.t1 [CRv4_Au5_DOT_s12_DOT_g3275_DOT_t1] or CRv4_Au5.s7.g14355.t1 [CRv4_Au5_DOT_s7_DOT_g14355_DOT_t1]

6. Mg-protoporphyrin IX monomethyl ester (oxidative) cyclase II (MPMECY2), EC 1.14.13.81
   2 H+ + 13(1)-Hydroxy-magnesium-protoporphyrin IX 13-monomethyl ester + Nicotinamide adenine dinucleotide phosphate - reduced + O2 → 2 H2O + Nicotinamide adenine dinucleotide phosphate + 13(1)-Oxo-magnesium-protoporphyrin IX 13-monomethyl ester  (chloroplast)
   Genes: CRv4_Au5.s12.g3275.t1 [CRv4_Au5_DOT_s12_DOT_g3275_DOT_t1] or CRv4_Au5.s7.g14355.t1 [CRv4_Au5_DOT_s7_DOT_g14355_DOT_t1]

7. Mg-protoporphyrin IX monomethyl ester (oxidative) cyclase III (MPMECY3)
   Nicotinamide adenine dinucleotide phosphate - reduced + O2 + 13(1)-Oxo-magnesium-protoporphyrin IX 13-monomethyl ester → Divinylprotochlorophyllide a + 2 H2O + Nicotinamide adenine dinucleotide phosphate  (chloroplast)
   Genes: CRv4_Au5.s12.g3275.t1 [CRv4_Au5_DOT_s12_DOT_g3275_DOT_t1] or CRv4_Au5.s7.g14355.t1 [CRv4_Au5_DOT_s7_DOT_g14355_DOT_t1]

8. divinylprotochlorophyllide oxidoreductase (light-dependent, 450 nm) (DVPCHLD450OR)
   Divinylprotochlorophyllide a + H+ + Nicotinamide adenine dinucleotide phosphate - reduced + photon (417 to 472 nm, indigo/blue) → Divinyl chlorophyllide a + Nicotinamide adenine dinucleotide phosphate  (chloroplast)
   Genes: CRv4_Au5.s1.g1279.t1 [CRv4_Au5_DOT_s1_DOT_g1279_DOT_t1]

9. divinyl chlorophyllide vinyl-reductase (DVCHLDR), EC 1.3.1.75
   Divinyl chlorophyllide a + H+ + Nicotinamide adenine dinucleotide phosphate - reduced ⇌ Chlorophyllide a + Nicotinamide adenine dinucleotide phosphate  (chloroplast)
   Genes: CRv4_Au5.s1.g1823.t1 [CRv4_Au5_DOT_s1_DOT_g1823_DOT_t1]

10. chlorophyllide a oxidase (CHLDAO)
   Chlorophyllide a + O2 ⇌ Chlorophyllide b + H2O  (chloroplast)
   Genes: CRv4_Au5.s1.g1834.t1 [CRv4_Au5_DOT_s1_DOT_g1834_DOT_t1]

11. divinylprotochlorophyllide oxidoreductase (light-dependent, 648 nm) (DVPCHLD646OR)
   Divinylprotochlorophyllide a + H+ + Nicotinamide adenine dinucleotide phosphate - reduced + photon (608 to 666 nm, orange/red) → Divinyl chlorophyllide a + Nicotinamide adenine dinucleotide phosphate  (chloroplast)
   Genes: CRv4_Au5.s1.g1279.t1 [CRv4_Au5_DOT_s1_DOT_g1279_DOT_t1]

12. divinylprotochlorophyllide vinyl-reductase (DVPCHLDR)
   Divinylprotochlorophyllide a + H+ + Nicotinamide adenine dinucleotide phosphate - reduced ⇌ Nicotinamide adenine dinucleotide phosphate + Protochlorophyllide a  (chloroplast)
   Genes: CRv4_Au5.s1.g1823.t1 [CRv4_Au5_DOT_s1_DOT_g1823_DOT_t1]

13. protochlorophyllide oxidoreductase (light-dependent, 450 nm) (PCHLD450OR)
   H+ + Nicotinamide adenine dinucleotide phosphate - reduced + Protochlorophyllide a + photon (417 to 472 nm, indigo/blue) → Chlorophyllide a + Nicotinamide adenine dinucleotide phosphate  (chloroplast)
   Genes: CRv4_Au5.s1.g1279.t1 [CRv4_Au5_DOT_s1_DOT_g1279_DOT_t1]

14. protochlorophyllide oxidoreductase (light-dependent, 648 nm) (PCHLD646OR)
   H+ + Nicotinamide adenine dinucleotide phosphate - reduced + Protochlorophyllide a + photon (608 to 666 nm, orange/red) → Chlorophyllide a + Nicotinamide adenine dinucleotide phosphate  (chloroplast)
   Genes: CRv4_Au5.s1.g1279.t1 [CRv4_Au5_DOT_s1_DOT_g1279_DOT_t1]

15. protochlorophyllide reductase (light-independent) (PCHLDR)
   ATP + H2O + H+ + Protochlorophyllide a → ADP + Chlorophyllide a + Phosphate  (chloroplast)
   Genes: CRv4_Au5.s3.g11023.t1 [CRv4_Au5_DOT_s3_DOT_g11023_DOT_t1]

16. pheophorbide demethoxycarbonylase (PHPHBDDMC)
   3 H+ + Pheophorbide a ⇌ methyl formate + Pyropheophorbide a  (chloroplast)

17. chlorophyll a synthase (geranylgeranyl) (CHLASG), EC 2.5.1, 2.5.1.62
   Chlorophyllide a + Geranylgeranyl diphosphate → geranylgeranyl-Chlorophyllide a + H+ + Diphosphate  (thylakoid Lumen)
   Genes: CRv4_Au5.s6.g13292.t1 [CRv4_Au5_DOT_s6_DOT_g13292_DOT_t1]

18. geranylgeranyl-chlorophyllide a reductase (GGCHLDAR), EC 1.3.1.83
   geranylgeranyl-Chlorophyllide a + 3 H+ + 3 Nicotinamide adenine dinucleotide phosphate - reduced → Chlorophyll a + 3 Nicotinamide adenine dinucleotide phosphate  (thylakoid Lumen)
   Genes: CRv4_Au5.s1.g1986.t1 [CRv4_Au5_DOT_s1_DOT_g1986_DOT_t1]

19. chlorophyll a demetalase (CHLADMT)
   Chlorophyll a + H+ ⇌ Magnesium + Pheophytin a  (thylakoid Lumen)
   Genes: CRv4_Au5.s11.g2578.t1 [CRv4_Au5_DOT_s11_DOT_g2578_DOT_t1]

20. chlorophyll a epimerase (CHLAE)
   Chlorophyll a ⇌ Chlorophyll a'  (thylakoid Lumen)
   Genes: CRv4_Au5.s10.g58.t1 [CRv4_Au5_DOT_s10_DOT_g58_DOT_t1] and CRv4_Au5.s12.g2807.t1 [CRv4_Au5_DOT_s12_DOT_g2807_DOT_t1] and CRv4_Au5.s12.g4281.t1 [CRv4_Au5_DOT_s12_DOT_g4281_DOT_t1] and CRv4_Au5.s17.g7529.t1 [CRv4_Au5_DOT_s17_DOT_g7529_DOT_t1] and CRv4_Au5.s2.g8453.t1 [CRv4_Au5_DOT_s2_DOT_g8453_DOT_t1] and CRv4_Au5.s3.g10453.t1 [CRv4_Au5_DOT_s3_DOT_g10453_DOT_t1] and CRv4_Au5.s9.g15717.t1 [CRv4_Au5_DOT_s9_DOT_g15717_DOT_t1] and CRv4_Au5.s56.g12344.t1 [CRv4_Au5_DOT_s56_DOT_g12344_DOT_t1]

21. chlorophyll a synthase (phytyl) (CHLASP), EC 2.5.1.62
   Chlorophyllide a + Phytyl diphosphate → Chlorophyll a + H+ + Diphosphate  (thylakoid Lumen)
   Genes: CRv4_Au5.s6.g13292.t1 [CRv4_Au5_DOT_s6_DOT_g13292_DOT_t1]

22. chlorophyll b synthase (geranylgeranyl) (CHLBSG)
   Chlorophyllide b + Geranylgeranyl diphosphate → geranylgeranyl-Chlorophyllide b + H+ + Diphosphate  (thylakoid Lumen)
   Genes: CRv4_Au5.s6.g13292.t1 [CRv4_Au5_DOT_s6_DOT_g13292_DOT_t1]

23. geranylgeranyl-chlorophyllide b reductase (GGCHLDBR)
   geranylgeranyl-Chlorophyllide b + 3 H+ + 3 Nicotinamide adenine dinucleotide phosphate - reduced → Chlorophyll b + 3 Nicotinamide adenine dinucleotide phosphate  (thylakoid Lumen)
   Genes: CRv4_Au5.s1.g1986.t1 [CRv4_Au5_DOT_s1_DOT_g1986_DOT_t1]

24. chlorophyll b synthase (phytyl) (CHLBSP), EC 2.5.1.62
   Chlorophyllide b + Phytyl diphosphate → Chlorophyll b + H+ + Diphosphate  (thylakoid Lumen)
   Genes: CRv4_Au5.s6.g13292.t1 [CRv4_Au5_DOT_s6_DOT_g13292_DOT_t1]

25. coproporphyrinogen III oxidase (CPP3O)
   Coproporphyrinogen III + 6 Nicotinamide adenine dinucleotide phosphate ⇌ Coproporphyrin III + 6 Nicotinamide adenine dinucleotide phosphate - reduced  (chloroplast)

26. heme c ligase (chloroplast) (HEMELh), EC 4.4.1.17
   Apocytochrome c + Protoheme ⇌ Cytochrome c  (chloroplast)
   Genes: CRv4_Au5.s12.g3580.t1 [CRv4_Au5_DOT_s12_DOT_g3580_DOT_t1] or CRv4_Au5.s16.g6853.t1 [CRv4_Au5_DOT_s16_DOT_g6853_DOT_t1]

27. heme c ligase (mitochondria) (HEMELm), EC 4.4.1.17
   Apocytochrome c + Protoheme ⇌ Cytochrome c  (mitochondria)
   Genes: CRv4_Au5.s12.g3580.t1 [CRv4_Au5_DOT_s12_DOT_g3580_DOT_t1] or CRv4_Au5.s16.g6853.t1 [CRv4_Au5_DOT_s16_DOT_g6853_DOT_t1]

28. heme o synthase (mitochondria) (HEMEOSm), EC 2.5.1.-
   trans,trans-Farnesyl diphosphate + H2O + Protoheme → H+ + Heme O + Diphosphate  (mitochondria)
   Genes: CRv4_Au5.s12.g3398.t1 [CRv4_Au5_DOT_s12_DOT_g3398_DOT_t1]

29. heme a synthase (mitochondria) (HEMEASm), EC 1.3
   H2O + Heme O → 5 H+ + Heme A  (mitochondria)
   Genes: CRv4_Au5.s2.g8457.t1 [CRv4_Au5_DOT_s2_DOT_g8457_DOT_t1]

30. precorrin 2 dehydrogenase (PC2D)
   dihydrosirohydrochlorin + H+ + Nicotinamide adenine dinucleotide phosphate ⇌ Nicotinamide adenine dinucleotide phosphate - reduced + Sirohydrochlorin  (chloroplast)

31. porphobilinogen deaminase (PPBNGD), EC 2.5.1.61, 4.3.1.8
   H2O + 4 Porphobilinogen ⇌ Hydroxymethylbilane + 4 Ammonium  (chloroplast)
   Genes: CRv4_Au5.s16.g6337.t1 [CRv4_Au5_DOT_s16_DOT_g6337_DOT_t1]

32. uroporphyrinogen I synthase (UPP1S)
   Hydroxymethylbilane → H2O + Uroporphyrinogen I  (chloroplast)

33. uroporphyrinogen I reductase (UPP1R)
   Nicotinamide adenine dinucleotide phosphate - reduced + Uroporphyrinogen I ⇌ 7 H+ + Nicotinamide adenine dinucleotide phosphate + Uroporphyrin I  (chloroplast)

34. uroporphyrinogen decarboxylase (uroporphyrinogen I) (UPPDC2), EC 4.1.1.37
   4 H+ + Uroporphyrinogen I → 4 CO2 + Coproporphyrinogen I  (chloroplast)
   Genes: CRv4_Au5.s11.g2426.t1 [CRv4_Au5_DOT_s11_DOT_g2426_DOT_t1] or CRv4_Au5.s2.g8280.t1 [CRv4_Au5_DOT_s2_DOT_g8280_DOT_t1] or CRv4_Au5.s2.g8330.t1 [CRv4_Au5_DOT_s2_DOT_g8330_DOT_t1]

35. coproporphyrinogen I oxidase (CPP1O)
   Coproporphyrinogen I + Nicotinamide adenine dinucleotide phosphate ⇌ Coproporphyrin I + 5 H+ + Nicotinamide adenine dinucleotide phosphate - reduced  (chloroplast)

36. uroporphyrinogen III oxidase (UPP3O)
   Nicotinamide adenine dinucleotide phosphate + Uroporphyrinogen III ⇌ 5 H+ + Nicotinamide adenine dinucleotide phosphate - reduced + Uroporphyrin III  (chloroplast)

37. apoferritin Fe3-loading reaction (spontaneous) (APOFETNs)
   Apoferritin + Fe3+ → Transferrin[Fe(III)]2  (chloroplast)
   Genes: CRv4_Au5.s13.g4555.t1 [CRv4_Au5_DOT_s13_DOT_g4555_DOT_t1] and CRv4_Au5.s9.g15232.t1 [CRv4_Au5_DOT_s9_DOT_g15232_DOT_t1]

38. transferrin[Fe(II)]2:NAD+ oxidoreductase (TFENFEOR), EC 1.16.1.2
   H+ + Nicotinamide adenine dinucleotide - reduced + Transferrin[Fe(III)]2 ⇌ Nicotinamide adenine dinucleotide + Transferrin[Fe(II)]2  (chloroplast)
   Genes: CRv4_Au5.s4.g11825.t1 [CRv4_Au5_DOT_s4_DOT_g11825_DOT_t1]

39. release of Fe(II) from transferrin (FE2TFENR)
   Transferrin[Fe(II)]2 → Apotransferrin + Fe2+  (chloroplast)
   Genes: CRv4_Au5.s13.g4555.t1 [CRv4_Au5_DOT_s13_DOT_g4555_DOT_t1] and CRv4_Au5.s9.g15232.t1 [CRv4_Au5_DOT_s9_DOT_g15232_DOT_t1]

40. ferroxidase (FERO), EC 1.16.3.1
   4 Fe2+ + 4 H+ + O2 → 4 Fe3+ + 2 H2O  (chloroplast)
   Genes: CRv4_Au5.s12.g3688.t1 [CRv4_Au5_DOT_s12_DOT_g3688_DOT_t1] or CRv4_Au5.s9.g15337.t1 [CRv4_Au5_DOT_s9_DOT_g15337_DOT_t1]

Genes: CRv4_Au5.s13.g4555.t1, CRv4_Au5.s9.g15232.t1, CRv4_Au5.s11.g2578.t1, CRv4_Au5.s10.g58.t1, CRv4_Au5.s12.g2807.t1, CRv4_Au5.s12.g4281.t1, CRv4_Au5.s17.g7529.t1, CRv4_Au5.s2.g8453.t1, CRv4_Au5.s3.g10453.t1, CRv4_Au5.s9.g15717.t1, CRv4_Au5.s56.g12344.t1, CRv4_Au5.s12.g2774.t1, CRv4_Au5.s3.g10133.t2, CRv4_Au5.s6.g13292.t1, CRv4_Au5.s1.g1834.t1, CRv4_Au5.s1.g1823.t1, CRv4_Au5.s1.g1279.t1, CRv4_Au5.s12.g3688.t1, CRv4_Au5.s9.g15337.t1, CRv4_Au5.s1.g1986.t1, CRv4_Au5.s2.g8457.t1, CRv4_Au5.s12.g3580.t1, CRv4_Au5.s16.g6853.t1, CRv4_Au5.s12.g3398.t1, CRv4_Au5.s12.g3275.t1, CRv4_Au5.s7.g14355.t1, CRv4_Au5.s5.g12185.t1, CRv4_Au5.s7.g13946.t1, CRv4_Au5.s6.g13522.t1, CRv4_Au5.s12.g3289.t1, CRv4_Au5.s12.g3044.t1, CRv4_Au5.s3.g11023.t1, CRv4_Au5.s16.g6337.t1, CRv4_Au5.s4.g11825.t1, CRv4_Au5.s11.g2426.t1, CRv4_Au5.s2.g8280.t1, CRv4_Au5.s2.g8330.t1